Organism: Homo sapiens
Category: Metabolic

Steps:
1. NADH + Dihydroxyacetone phosphate + Hydrogen Ion => NAD + Glycerol 3-phosphate; catalyst: Glycerol-3-phosphate dehydrogenase [NAD(+)], cytoplasmic (GPD1)
2. Docosanoyl-CoA + Glycerol 3-phosphate => Coenzyme A + LPA(22:0/0:0); catalyst: Glycerol-3-phosphate acyltransferase 1, mitochondrial (GPAM)
3. Anteisopentacosanoyl-CoA + LPA(22:0/0:0) => Coenzyme A + PA(22:0/a-25:0); catalyst: 1-acyl-sn-glycerol-3-phosphate acyltransferase alpha (AGPAT1)
4. Water + PA(22:0/a-25:0) => DG(22:0/a-25:0/0:0) + Phosphate; catalyst: Phosphatidate phosphatase LPIN1 (LPIN1)
5. DG(22:0/a-25:0/0:0) + Isooctadecanoyl-CoA => Coenzyme A + TG(22:0/a-25:0/i-18:0); catalyst: Diacylglycerol O-acyltransferase 1 (DGAT1)

Linked pathways:
Glycolysis via Dihydroxyacetone phosphate

Proteins:
Glycerol-3-phosphate acyltransferase 1, mitochondrial (GPAM, Q9HCL2); Glycerol-3-phosphate dehydrogenase [NAD(+)], cytoplasmic (GPD1, P21695); 1-acyl-sn-glycerol-3-phosphate acyltransferase alpha (AGPAT1, Q99943); Diacylglycerol O-acyltransferase 1 (DGAT1, O75907); Phosphatidate phosphatase LPIN1 (LPIN1, Q14693)

Metabolites:
Anteisopentacosanoyl-CoA; Coenzyme A; DG(22:0/a-25:0/0:0); Dihydroxyacetone phosphate; Docosanoyl-CoA; Glycerol 3-phosphate; Hydrogen Ion; Isooctadecanoyl-CoA; LPA(22:0/0:0); NAD; NADH; PA(22:0/a-25:0); Phosphate; TG(22:0/a-25:0/i-18:0); Water

Summary:
A triglyceride (TG, triacylglycerol, TAG, or triacylglyceride) is an ester derived from glycerol and three fatty acids. Triglycerides are the main constituents of body fat in humans and other animals, as well as vegetable fat. They are also present in the blood to enable the bidirectional transference of adipose fat and blood glucose from the liver, and are a major component of human skin oils. (Wikipedia) De novo biosynthesis of triglycerides is also known as the phosphatidic acid pathway, and it is mainly associated with the liver and adipose tissue. All membrane-localized enzymes are coloured dark green in the image. First, dihydroxyacetone phosphate (or glycerone phosphate) from glycolysis is used by the cytosolic enzyme glycerol-3-phosphate dehydrogenase [NAD(+)] to synthesize sn-glycerol 3-phosphate. Second, the mitochondrial outer membrane enzyme glycerol-3-phosphate acyltransferase esterifies an acyl-group to the sn-1 position of sn-glycerol 3-phosphate to form 1-acyl-sn-glycerol 3-phosphate (lysophosphatidic acid or LPA). The next three steps are localized to the endoplasmic reticulum membrane. The enzyme 1-acyl-sn-glycerol-3-phosphate acyltransferase converts LPA into phosphatidic acid (1,2-diacyl-sn-glycerol 3-phosphate) by esterifying an acyl-group to the sn-2 position of the glycerol backbone. Next, magnesium-dependent phosphatidate phosphatase catalyzes the conversion of phosphatidic acid into diacylglycerol. Last, the enzyme diacylglycerol O-acyltransferase synthesizes triacylglycerol from diacylglycerol and a fatty acyl-CoA.

References:
PMID 18238778, PMID 21873652, PMID 16214399, PMID 8944226, PMID 24549054, PMID 7772607, PMID 14702039, PMID 17974005

Pathway: De Novo Triacylglycerol Biosynthesis TG(22:0/a-25:0/i-18:0) (SMP0036473, PW037375)